Organism: Mus musculus
Category: Metabolic

Summary
A triglyceride (TG, triacylglycerol, TAG, or triacylglyceride) is an ester derived from glycerol and three fatty acids. Triglycerides are the main constituents of body fat in humans and other animals, as well as vegetable fat. They are also present in the blood to enable the bidirectional transference of adipose fat and blood glucose from the liver, and are a major component of human skin oils (Wikipedia). De novo biosynthesis of triglycerides is also known as the phosphatidic acid pathway, and it is mainly associated with the liver and adipose tissue. All membrane-localized enzymes are coloured dark green in the image. First, dihydroxyacetone phosphate (or glycerone phosphate) from glycolysis is used by the cytosolic enzyme glycerol-3-phosphate dehydrogenase [NAD(+)] to synthesize sn-glycerol 3-phosphate. Second, the mitochondrial outer membrane enzyme glycerol-3-phosphate acyltransferase esterifies an acyl-group to the sn-1 position of sn-glycerol 3-phosphate to form 1-acyl-sn-glycerol 3-phosphate (lysophosphatidic acid or LPA). The next three steps are localized to the endoplasmic reticulum membrane. The enzyme 1-acyl-sn-glycerol-3-phosphate acyltransferase converts LPA into phosphatidic acid (1,2-diacyl-sn-glycerol 3-phosphate) by esterifying an acyl-group to the sn-2 position of the glycerol backbone. Next, magnesium-dependent phosphatidate phosphatase catalyzes the conversion of phosphatidic acid into diacylglycerol. Last, the enzyme diacylglycerol O-acyltransferase synthesizes triacylglycerol from diacylglycerol and a fatty acyl-CoA.

Reactions
1. NADH + Dihydroxyacetone phosphate + Hydrogen Ion => NAD + Glycerol 3-phosphate; enzyme: Glycerol-3-phosphate dehydrogenase [NAD(+)], cytoplasmic (Gpd1)
2. Isoeicosanoyl-CoA + Glycerol 3-phosphate => Coenzyme A + LPA(i-20:0/0:0); enzyme: Glycerol-3-phosphate acyltransferase 1, mitochondrial (Gpam)
3. Transport: LPA(i-20:0/0:0) [Mitochondrial Outer Membrane] => LPA(i-20:0/0:0) [Endoplasmic Reticulum Membrane]
4. LPA(i-20:0/0:0) + Tridecanoyl-CoA => Coenzyme A + PA(i-20:0/13:0); enzyme: 1-acyl-sn-glycerol-3-phosphate acyltransferase beta (Agpat2)
5. Water + PA(i-20:0/13:0) => DG(i-20:0/13:0/0:0) + Phosphate; enzyme: Phosphatidate phosphatase LPIN1 (Lpin1)
6. DG(i-20:0/13:0/0:0) + Tetradecanoyl-CoA => Coenzyme A + TG(i-20:0/13:0/14:0); enzyme: Diacylglycerol O-acyltransferase 1 (Dgat1)

Linked pathways
Glycolysis via Dihydroxyacetone phosphate

Proteins
Diacylglycerol O-acyltransferase 1 (Dgat1, Q9Z2A7); Glycerol-3-phosphate acyltransferase 1, mitochondrial (Gpam, Q61586); Phosphatidate phosphatase LPIN1 (Lpin1, Q91ZP3); 1-acyl-sn-glycerol-3-phosphate acyltransferase beta (Agpat2, Q8K3K7); Glycerol-3-phosphate dehydrogenase [NAD(+)], cytoplasmic (Gpd1, P13707)

Metabolites
Coenzyme A; DG(i-20:0/13:0/0:0); Dihydroxyacetone phosphate; Glycerol 3-phosphate; Hydrogen Ion; Isoeicosanoyl-CoA; LPA(i-20:0/0:0); NAD; NADH; PA(i-20:0/13:0); Phosphate; TG(i-20:0/13:0/14:0); Tetradecanoyl-CoA; Tridecanoyl-CoA; Water

Pathway: De Novo Triacylglycerol Biosynthesis TG(i-20:0/13:0/14:0) (SMP0103720, PW104760)